Folate metabolism in Finegoldia magna ATCC 29328
Subsystem of AGORA 1.03 Finegoldia magna ATCC 29328, a genome-scale metabolic model of Finegoldia magna ATCC 29328. It holds 29 reactions and 18 genes.

1. 4-amino-4-deoxychorismate synthase, EC 2.6.1.85
   chorismate + L-glutamine => 4-amino-4-deoxychorismate + L-glutamate(1-)  (cytosol)
   Genes: 334413.6.peg.1255 or 334413.6.peg.1256

2. 4-aminobenzoate synthase, EC 4.1.3.38
   4-amino-4-deoxychorismate => 4-Aminobenzoate + H+ + pyruvate  (cytosol)
   Genes: 334413.6.peg.1255 or 334413.6.peg.1256

3. dihydropteroate synthase
   2-Amino-4-hydroxy-6-hydroxymethyl-7,8-dihydropteridine + 4-Aminobenzoate => Dihydropteroate + H2O  (cytosol)
   Genes: g.927.peg.4

4. dihydrofolate synthase, EC 6.3.2.12, 6.3.2.17
   ATP + Dihydropteroate + L-glutamate(1-) => ADP + 7,8-Dihydrofolate + H+ + phosphate  (cytosol)
   Genes: 334413.6.peg.1291

5. dihydrofolate reductase
   7,8-Dihydrofolate + NADP+ <=> Folate + NADPH  (cytosol)
   Genes: g.927.peg.1253

6. Dihydrofolate Reductase, EC 1.5.1.3
   7,8-Dihydrofolate + H+ + NADPH <=> NADP+ + 5,6,7,8-Tetrahydrofolate  (cytosol)
   Genes: 334413.6.peg.472

7. Folylpolyglutamate Synthetase
   ATP + 4 L-glutamate(1-) + 5,6,7,8-Tetrahydrofolate => pentaglutamyl folate (THF) + ADP + 3 H2O + H+ + phosphate  (cytosol)
   Genes: 334413.6.peg.1291

8. TetrahydrofolateL-glutamate gamma-ligase (ADP-forming), EC 6.3.2.17
   ATP + L-glutamate(1-) + 5,6,7,8-Tetrahydrofolate => ADP + H+ + phosphate + Tetrahydrofolyl-[Glu](2)  (cytosol)
   Genes: g.927.peg.257 and g.927.peg.257

9. Formate-Tetrahydrofolate Ligase
   ATP + Formate + 5,6,7,8-Tetrahydrofolate => 10-Formyltetrahydrofolate + ADP + phosphate  (cytosol)
   Genes: g.927.peg.1534

10. Folylpolyglutamate Synthetase (10Fthf)
   10-Formyltetrahydrofolate + ATP + 4 L-glutamate(1-) => 10-formyltetrahydrofolate-[Glu](5) + ADP + 3 H2O + H+ + phosphate  (cytosol)
   Genes: g.927.peg.257 and g.927.peg.257

11. Methenyltetrahydrofolate Cyclohydrolase, EC 1.5.1.15, 3.5.4.9
   H2O + 5,10-Methenyltetrahydrofolate <=> 10-Formyltetrahydrofolate + H+  (cytosol)
   Genes: g.927.peg.1534 or (g.927.peg.1821 and g.927.peg.1821)

12. Glutamate formiminotransferase (EC 2.1.2.5) @ Glutamate formyltransferase
   5-Formiminotetrahydrofolate + L-glutamate(1-) <=> N-Formimidoyl-L-glutamate + H+ + 5,6,7,8-Tetrahydrofolate  (cytosol)
   Genes: g.927.peg.1767

13. Glycine Cleavage System, EC 1.4.4.2, 1.8.1.4, 2.1.2.10
   Glycine + NAD+ + 5,6,7,8-Tetrahydrofolate => CO2 + 5,10-Methylenetetrahydrofolate + NADH + Ammonium  (cytosol)
   Genes: g.927.peg.956

14. methylenetetrahydrofolate reductase NADPH2
   5-Methyltetrahydrofolate + NADP+ <=> 2 H+ + 5,10-Methylenetetrahydrofolate + NADPH  (cytosol)
   Genes: unknown gene

15. Methylenetetrahydrofolate Dehydrogenase (NADP), EC 1.5.1.5
   5,10-Methylenetetrahydrofolate + NADP+ <=> 5,10-Methenyltetrahydrofolate + NADPH  (cytosol)
   Genes: g.927.peg.1821 and g.927.peg.1821

16. aminomethyltransferase
   5-formyltetrahydrofolate(2-) + H+ <=> H2O + 5,10-Methenyltetrahydrofolate  (cytosol)
   Genes: g.927.peg.956

17. Formiminotetrahydrofolate Cyclodeaminase (Ec 4.3.1.4)
   5-Formiminotetrahydrofolate + 2 H+ <=> 5,10-Methenyltetrahydrofolate + Ammonium  (cytosol)
   Genes: g.927.peg.292

18. dihydropteroate synthase, EC 2.5.1.15
   4-Aminobenzoate + 6-hydroxymethyl-dihydropterin pyrophosphate => Dihydropteroate + Diphosphate  (cytosol)
   Genes: 334413.6.peg.1087

19. dihydropteroate synthase, EC 2.5.1.15
   2-Amino-4-hydroxy-6-hydroxymethyl-7,8-dihydropteridine diphosphate + 4-Aminobenzoate => Dihydropteroate + Diphosphate  (cytosol)
   Genes: g.927.peg.4

20. alkaline phosphatase (Dihydroneopterin), EC 3.1.3.1
   7,8-dihydroneopterin 3-triphosphate(4-) + 3 H2O => Dihydroneopterin + 2 H+ + 3 phosphate  (cytosol)
   Genes: g.927.peg.249

21. dihydroneopterin aldolase
   Dihydroneopterin => 2-Amino-4-hydroxy-6-hydroxymethyl-7,8-dihydropteridine + glycolaldehyde  (cytosol)
   Genes: g.927.peg.996

22. 2-amino-4-hydroxy-6-hydroxymethyldihydropteridine diphosphokinase
   2-Amino-4-hydroxy-6-hydroxymethyl-7,8-dihydropteridine + ATP => 2-Amino-4-hydroxy-6-hydroxymethyl-7,8-dihydropteridine diphosphate + AMP + H+  (cytosol)
   Genes: g.927.peg.996

23. dihydroneopterin aldolase
   Dihydroneopterin => 6-hydroxymethyl dihydropterin + glycolaldehyde  (cytosol)
   Genes: 334413.6.peg.1086

24. 6-hydroxymethyl-dihydropterin pyrophosphokinase, EC 2.7.6.3
   6-hydroxymethyl dihydropterin + ATP => 6-hydroxymethyl-dihydropterin pyrophosphate + AMP + H+  (cytosol)
   Genes: 334413.6.peg.1086

25. 5-Formethyltetrahydrofolate Cyclo-Ligase, EC 6.3.3.2
   5-formyltetrahydrofolate(2-) + ATP => ADP + 5,10-Methenyltetrahydrofolate + phosphate  (cytosol)
   Genes: g.927.peg.63

26. GTP 7, 8-8, 9-Dihydrolase, EC 3.5.4.16
   GTP + H2O => Formamidopyrimidine nucleoside triphosphate  (cytosol)
   Genes: g.927.peg.274

27. Formamidopyrimidine Nucleoside Triphosphate 7, 8-8, 9-Dihydrolase, EC 3.5.4.16
   Formamidopyrimidine nucleoside triphosphate + H2O => 2,5-Diaminopyrimidine nucleoside triphosphate + Formate + H+  (cytosol)
   Genes: g.927.peg.274

28. GTP 7, 8-8, 9-Dihydrolase, EC 3.5.4.16
   2,5-Diaminopyrimidine nucleoside triphosphate => 2,5-Diamino-6-(5-triphosphoryl-3,4-trihydroxy-2-oxopentyl)- amino-4-oxopyrimidine  (cytosol)
   Genes: g.927.peg.274

29. 2-Amino-4-Hydroxy-6- (Erythro-1, 2, 3-Trihydroxypropyl) Dihydropteridine Triphosphate 7, 8-8, 9-Dihydrolase, EC 3.5.4.16
   7,8-dihydroneopterin 3-triphosphate(4-) + H2O => 2,5-Diamino-6-(5-triphosphoryl-3,4-trihydroxy-2-oxopentyl)- amino-4-oxopyrimidine  (cytosol)
   Genes: g.927.peg.274

Genes: 334413.6.peg.1255, 334413.6.peg.1256, g.927.peg.249, g.927.peg.1253, 334413.6.peg.472, 334413.6.peg.1291, g.927.peg.996, 334413.6.peg.1086, g.927.peg.4, 334413.6.peg.1087, g.927.peg.956, g.927.peg.292, g.927.peg.257, g.927.peg.63, g.927.peg.1534, g.927.peg.1767, g.927.peg.1821, g.927.peg.274